A KEGG organism pathway
Organism: Enterobacter ludwigii EN-119 (Prokaryotes > Bacteria > Enterobacteria > Enterobacter)
The steps and any description are KEGG's general ones. This genome's genes are matched to them by orthology.

Reactions:
- 2,5-Dichloro-carboxymethylenebut-2-en-4-olide => 2,5-Dichloro-4-oxohex-2-enedioate. 2,5-Dichloro-carboxymethylenebut-2-en-4-olide + H2O <=> 2,5-Dichloro-4-oxohex-2-enedioate (R06835, EC 3.1.1.45). Catalysed by carboxymethylenebutenolidase: BH714_23230.
- cis-2-Chloro-4-carboxymethylenebut-2-en-1,4-olide => 2-Chloromaleylacetate. cis-2-Chloro-4-carboxymethylenebut-2-en-1,4-olide + H2O <=> 2-Chloromaleylacetate (R05511, EC 3.1.1.45). Catalysed by carboxymethylenebutenolidase: BH714_23230.
- trans-4-Carboxymethylenebut-2-en-4-olide => 2-Maleylacetate. trans-4-Carboxymethylenebut-2-en-4-olide + H2O <=> 2-Maleylacetate (R06838, EC 3.1.1.45). Catalysed by carboxymethylenebutenolidase: BH714_23230.
- cis-4-Carboxymethylenebut-2-en-4-olide => 2-Maleylacetate. cis-4-Carboxymethylenebut-2-en-4-olide + H2O <=> 2-Maleylacetate (R03893, EC 3.1.1.45). Catalysed by carboxymethylenebutenolidase: BH714_23230.
- Protoanemonin => cis-Acetylacrylate. Protoanemonin + H2O <=> cis-Acetylacrylate (R05510, EC 3.1.1.45). Catalysed by carboxymethylenebutenolidase: BH714_23230.
- 2,3,5-Trichlorodienelactone => 2,3,5-Trichloromaleylacetate. 2,3,5-Trichlorodienelactone + H2O <=> 2,3,5-Trichloromaleylacetate (R09136, EC 3.1.1.45). Catalysed by carboxymethylenebutenolidase: BH714_23230.

Name of this pathway: Chlorocyclohexane and chlorobenzene degradation - Enterobacter ludwigii EN-119
KEGG pathway elg00361
Class: Metabolism > Xenobiotics biodegradation and metabolism
